One subsystem of 1150773.3 (emmamglass/PATHGENN), a genome-scale metabolic model of Streptococcus pyogenes JRS4: 11 reactions and 22 genes.
The model file names no subsystems; reactions are grouped by the subsystem or pathway that their identifiers have in BiGG, VMH, KEGG or MetaCyc, so a group may be only a fragment of its pathway.
Identifiers like spy:SPy_1060 are KEGG genes, often of other species, which seem to stand in for this genome's matching genes.

1. Protein-N(pai)-phosphohistidine:sugar N(pai)-phosphotransferase, EC 2.7.1.69
   beta-D-Mannose + Protein N-pros-phosphohistidine <=> D-mannose-6-phosphate + Protein histidine  (cytosol)
   Genes: spy:SPy_1060 or spy:SPy_1057 or spy:SPy_1739 or spz:M5005_Spy0782 or ctyk:CTK_C03120 or lzh:D1B17_12095 or spa:M6_Spy1475 or spz:M5005_Spy1479

2. D-mannose-6-phosphate aldose-ketose-isomerase, EC 5.3.1.8
   D-mannose-6-phosphate <=> 6-O-phosphonato-beta-D-fructofuranose  (cytosol)
   Genes: spa:M6_Spy1528

3. D-Mannitol-1-Phosphate:Nad+ 5-Oxidoreductase, EC 1.1.1.140
   D-mannitol-1-phosphate + NAD <=> NADH + H+ + 6-O-phosphonato-beta-D-fructofuranose  (cytosol)
   Genes: smn:SMA_0917 or stg:MGAS15252_0983

4. ATP:D-fructose 6-phosphotransferase, EC 2.7.1.1, 2.7.1.4
   ATP + D-Fructose <=> ADP + H+ + 6-O-phosphonato-beta-D-fructofuranose  (cytosol)
   Genes: spa:M6_Spy1529

5. D-Mannose 6-phosphate 1,6-phosphomutase, EC 5.4.2.8
   D-Mannose1-phosphate <=> D-mannose-6-phosphate  (cytosol)
   Genes: spy:SPy_1503

6. Protein-N(pai)-phosphohistidine:sugar N(pai)-phosphotransferase, EC 2.7.1.69
   D-Mannitol + Protein N-pros-phosphohistidine <=> 1-O-phosphonato-D-mannitol + Protein histidine  (cytosol)
   Genes: spa:M6_Spy0971 or stg:MGAS15252_0984 or dat:HRM2_08670

7. Protein-N(pai)-phosphohistidine:sugar N(pai)-phosphotransferase, EC 2.7.1.69
   D-Fructose + Protein N-pros-phosphohistidine <=> D-fructose-1-phosphate + Protein histidine  (cytosol)
   Genes: paet:NCTC13378_01994 or spa:M6_Spy0681

8. D-Fructose 1-phosphate D-glyceraldehyde-3-phosphate-lyase, EC 4.1.2.13
   D-fructose-1-phosphate <=> Glycerone-phosphate + D-Glyceraldehyde  (cytosol)
   Genes: spa:M6_Spy1616

9. ATP:D-glyceraldehyde 3-phosphotransferase, EC 2.7.1.28
   ATP + D-Glyceraldehyde <=> ADP + Glyceraldehyde3-phosphate + H+  (cytosol)
   Genes: llc:LACR_0250

10. Fructose-1-Phosphate Kinase, EC 2.7.1.56
   ATP + D-fructose-1-phosphate <=> ADP + H+ + D-fructose-1,6-bisphosphate  (cytosol)
   Genes: spm:spyM18_0913

11. D-Allose-6-Phosphate Aldose-Ketose-Isomerase, EC 5.3.1.-
   D-Allose 6-phosphate <=> Allulose 6-phosphate  (cytosol)
   Genes: sacz:AOT14_00350

Genes: llc:LACR_0250, spa:M6_Spy1616, spy:SPy_1060, spy:SPy_1057, spy:SPy_1739, spz:M5005_Spy0782, ctyk:CTK_C03120, lzh:D1B17_12095, spa:M6_Spy1475, spz:M5005_Spy1479, spm:spyM18_0913, spa:M6_Spy0971, stg:MGAS15252_0984, dat:HRM2_08670, smn:SMA_0917, stg:MGAS15252_0983, paet:NCTC13378_01994, spa:M6_Spy0681, spa:M6_Spy1528, spy:SPy_1503, sacz:AOT14_00350, spa:M6_Spy1529

Subsystem: Fructose and mannose metabolism